One subsystem of AGORA 1.03 Streptococcus sp. 2_1_36FAA, a genome-scale metabolic model of Streptococcus sp. 2_1_36FAA: 11 reactions and 9 genes.

1. L-2-amino-3-oxobutanoate decarboxylation (spontaneous), EC 1.1.1.381
   L-2-amino-3-oxobutanoic acid + H+ -> ammonioacetone + CO2  (cytosol)

2. aspartate kinase, irreversible
   L-aspartate(1-) + ATP -> 4-Phospho-L-aspartate + ADP  (cytosol)
   Genes: 469609.3.peg.1649

3. aspartate-semialdehyde dehydrogenase, EC 1.2.1.11
   L-Aspartate 4-semialdehyde + NADP+ + phosphate <-> 4-Phospho-L-aspartate + H+ + NADPH  (cytosol)
   Genes: 469609.3.peg.610

4. homoserine dehydrogenase (NADH)
   L-homoserine + NAD+ <-> L-Aspartate 4-semialdehyde + H+ + NADH  (cytosol)
   Genes: 469609.3.peg.1000

5. homoserine dehydrogenase (NADPH), EC 1.1.1.3
   L-homoserine + NADP+ <-> L-Aspartate 4-semialdehyde + H+ + NADPH  (cytosol)
   Genes: 469609.3.peg.1000

6. homoserine kinase, EC 2.7.1.39
   ATP + L-homoserine -> ADP + H+ + O-phosphonato-L-homoserine(2-)  (cytosol)
   Genes: 469609.3.peg.999

7. Threonine Synthase, EC 4.2.3.1
   H2O + O-phosphonato-L-homoserine(2-) -> phosphate + L-threonine  (cytosol)
   Genes: 469609.3.peg.145

8. Threonine aldolase
   L-threonine -> acetaldehyde + Glycine  (cytosol)
   Genes: 469609.3.peg.1797

9. Glycine Hydroxymethyltransferase, Reversible, EC 2.1.2.1
   L-serine + 5,6,7,8-Tetrahydrofolate <-> Glycine + H2O + 5,10-Methylenetetrahydrofolate  (cytosol)
   Genes: 469609.3.peg.665

10. L-Threonine Deaminase, EC 4.3.1.19
   L-threonine -> 2-Oxobutanoate + Ammonium  (cytosol)
   Genes: 469609.3.peg.536

11. Phosphoserine Phosphatase (L-Serine), EC 3.1.3.3
   H2O + O-Phospho-L-serine -> phosphate + L-serine  (cytosol)
   Genes: 469609.3.peg.1393

Genes: 469609.3.peg.610, 469609.3.peg.1649, 469609.3.peg.665, 469609.3.peg.1000, 469609.3.peg.999, 469609.3.peg.1393, 469609.3.peg.1797, 469609.3.peg.536, 469609.3.peg.145

Subsystem: Glycine, serine, alanine, and threonine metabolism